Xenobiotics metabolism in Cutibacterium acnes HL056PA1
Subsystem of AGORA2 Cutibacterium acnes HL056PA1, a genome-scale metabolic model of Cutibacterium acnes HL056PA1, version 2.01. It holds 31 reactions and 27 genes.

1. alcophosphamide:NAD+ oxidoreductase
   Aldophosphamide + H+ + NADH <=> Alcophosphamide + NAD+  (cytosol)
   Genes: HMPREF9617_RS05490 or WP_002520445.1 or HMPREF9617_RS00145 or HMPREF9617_RS01635 or WP_002520084.1 or HMPREF9617_RS09785

2. 2-carboxybenzaldehyde dehydrogenase
   H2O + NAD+ + o-Formylbenzoic acid <=> 2 H+ + NADH + Phthalate  (cytosol)
   Genes: WP_032500468.1 or HMPREF9617_RS08740

3. cis-1,2-dihydronaphthalene-1,2-diol:NAD+ 1,2-oxidoreductase
   cis-1,2-Dihydroxy-1,2-dihydro-8-methylnaphthalene + NAD+ <=> 1,2-Dihydroxy-8-methylnaphthalene + H+ + NADH  (cytosol)
   Genes: WP_002520249.1

4. Acetyl-CoA:chloramphenicol O3-acetyltransferase
   Acetyl-CoA + Chloramphenicol <=> Chloramphenicol 3-acetate + CoA  (cytosol)
   Genes: HMPREF9617_RS04765

5. cis-1,2-dihydronaphthalene-1,2-diol:NAD+ 1,2-oxidoreductase
   cis-1,2-Dihydroxy-1,2-dihydro-7-hydroxymethylnaphthalene + NAD+ <=> 1,2-Dihydroxy-7-hydroxymethylnaphthalene + H+ + NADH  (cytosol)
   Genes: WP_002520249.1

6. cis-1,2-dihydronaphthalene-1,2-diol:NAD+ 1,2-oxidoreductase
   cis-1,2-Dihydronaphthalene-1,2-diol + NAD+ <=> Naphthalene-1,2-Diol + H+ + NADH  (cytosol)
   Genes: WP_002520249.1

7. cis-3-Chloro-2-propene-1-ol:NAD+ oxidoreductase
   cis-3-Chloro-2-propene-1-ol + NAD+ <=> cis-3-Chloroallyl aldehyde + H+ + NADH  (cytosol)
   Genes: HMPREF9617_RS00145 or WP_002520445.1 or HMPREF9617_RS05490 or HMPREF9617_RS09785 or WP_002520084.1 or HMPREF9617_RS01635

8. Cyromazine hydrolase
   Cyclopropylmelamine + H2O + H+ <=> N-Cyclopropylammeline + Ammonium  (cytosol)
   Genes: HMPREF9617_RS02975

9. N-Cyclopropylammeline Hydrolase
   N-Cyclopropylammeline + H2O + H+ <=> N-Cyclopropylammelide + Ammonium  (cytosol)
   Genes: HMPREF9617_RS02975

10. N-Cyclopropylammelide Hydrolase
   N-Cyclopropylammelide + H2O + H+ <=> Cyanuric acid + Cyclopropylamine  (cytosol)
   Genes: HMPREF9617_RS02975

11. Dichloromethane chloride-lyase (chloride-hydrolysing)
   Dichloromethane + H2O <=> 2 Hydrochloric Acid + formaldehyde  (cytosol)
   Genes: HMPREF9617_RS08150

12. formaldehyde:NAD+ oxidoreductase (mycothiol-formylating)
   formaldehyde + Mycothiol + NAD+ <=> H+ + NADH + S-Formylmycothiol  (cytosol)
   Genes: WP_032500468.1 or HMPREF9617_RS08740

13. 5-deoxy-5-fluorocytidine aminohydrolase
   5-Deoxy-5-fluorocytidine + H2O + H+ <=> 5-Deoxy-5-fluorouridine + Ammonium  (cytosol)
   Genes: HMPREF9617_RS02625

14. 2,6-dioxo-6-phenylhexanoate:NADP+ delta2-oxidoreductase
   2,6-Dioxo-6-phenylhexanoate + NADP+ <=> 2,6-Dioxo-6-phenylhexa-3-enoate + H+ + NADPH  (cytosol)
   Genes: HMPREF9617_RS04825 or HMPREF9617_RS04830

15. 5-fluorouridine monophosphate:diphosphate phospho-alpha-D-ribosyl-transferase
   5-Fluorouracil + H+ + 5-Phospho-alpha-D-ribose 1-diphosphate <=> 5-Fluorouridine monophosphate + Diphosphate  (cytosol)
   Genes: WP_002519427.1 or HMPREF9617_RS02865 or WP_002515373.1

16. ATP:guanidinoethyyl-methyl-phosphate phosphotransferase
   ATP + Guanidinoethyl methyl phosphate <=> ADP + H+ + N-Phosphoguanidinoethyl methyl phosphate  (cytosol)
   Genes: HMPREF9617_RS08845

17. 3-(hydroxyamino)phenol hydroxymutase
   3-Hydroxyaminophenol <=> Aminohydroquinone  (cytosol)
   Genes: WP_002515787.1

18. Trichloroethanol:NAD+ Oxidoreductase, EC 1.1.1.1
   Chloral Hydrate + H+ + NADH => Trichloroethanol + H2O + NAD+  (cytosol)
   Genes: HMPREF9617_RS00145 or HMPREF9617_RS05490 or WP_002520445.1 or HMPREF9617_RS01635 or WP_002520084.1 or HMPREF9617_RS09785

19. 4-Hydroxymethylsalicylaldehyde: NAD+ Oxidoreductase
   2-Hydroxy-4-hydroxymethyl-benzaldehyde + H2O + NAD+ <=> 4-Hydroxymethylsalicylate + 2 H+ + NADH  (cytosol)
   Genes: HMPREF9617_RS08740 or WP_032500468.1

20. 1-Hydroxy-2-naphthaldehyde: NAD+ Oxidoreductase
   1-Hydroxy-2-naphthaldehyde + H2O + NAD+ <=> 1-Hydroxy-2-naphthoate + 2 H+ + NADH  (cytosol)
   Genes: HMPREF9617_RS08740 or WP_032500468.1

21. 4-hydroxy-5-phenyltetrahydro-1,3-oxazin-2-one:NAD+ oxidoreductase
   4-Hydroxy-5-phenyltetrahydro-1,3-oxazin-2-one + NAD+ <=> 5-Phenyl-1,3-oxazinane-2,4-dione + H+ + NADH  (cytosol)
   Genes: HMPREF9617_RS00145 or WP_002520445.1 or HMPREF9617_RS05490 or HMPREF9617_RS09785 or WP_002520084.1 or HMPREF9617_RS01635

22. ATP:5-methyldeoxycytidine-5-phosphate phosphotransferase
   ATP + Deoxy-5-methylcytidylate <=> 5-Methyldeoxycytidine diphosphate + ADP  (cytosol)
   Genes: WP_002519292.1

23. 3-Methylsalicylaldehyde: NAD+ Oxidoreductase
   H2O + 2-Hydroxy-3-methylbenzaldehyde + NAD+ <=> 3-Methylsalicylate + 2 H+ + NADH  (cytosol)
   Genes: WP_032500468.1 or HMPREF9617_RS08740

24. 1-Naphthaldehyde: NAD+ Oxidoreductase
   1-Naphthaldehyde + H2O + NAD+ <=> alpha-Naphthoic acid + 2 H+ + NADH  (cytosol)
   Genes: WP_032500468.1 or HMPREF9617_RS08740

25. 2-Naphthaldehyde: NAD+ Oxidoreductase
   2-Naphthaldehyde + H2O + NAD+ <=> beta-Naphthoic acid + 2 H+ + NADH  (cytosol)
   Genes: WP_032500468.1 or HMPREF9617_RS08740

26. Pentanamide amidohydrolase
   H2O + Pentanamide <=> Valeric Acid + Ammonium  (cytosol)
   Genes: WP_002513006.1 or WP_002519980.1

27. 2-phenyl-1,3-propanediol monocarbamate:NAD+ oxidoreductase
   2-Phenyl-1,3-propanediol monocarbamate + NAD+ <=> 3-Carbamoyl-2-phenylpropionaldehyde + H+ + NADH  (cytosol)
   Genes: HMPREF9617_RS09785 or HMPREF9617_RS01635 or WP_002520084.1 or WP_002520445.1 or HMPREF9617_RS05490 or HMPREF9617_RS00145

28. Styrene-oxide isomerase
   Styrene oxide <=> phenylacetaldehyde  (cytosol)
   Genes: WP_015588638.1

29. trans-3-Chloro-2-propene-1-ol:NAD+ oxidoreductase
   NAD+ + trans-3-Chloro-2-propene-1-ol <=> H+ + NADH + trans-3-Chloroallyl aldehyde  (cytosol)
   Genes: WP_002520445.1 or HMPREF9617_RS05490 or HMPREF9617_RS00145 or HMPREF9617_RS09785 or WP_002520084.1 or HMPREF9617_RS01635

30. 6-thioinosine 5-monophosphate:NAD+ oxidoreductase
   6-Thioinosine 5-monophosphate + H2O + NAD+ <=> 6-Thioxanthine 5-monophosphate + H+ + NADH  (cytosol)
   Genes: WP_002520623.1

31. ATP:viomycin O-phosphotransferase
   ATP + Viomycin <=> ADP + H+ + O-Phosphoviomycin  (cytosol)
   Genes: WP_002516137.1 or WP_002515033.1

Genes: HMPREF9617_RS05490, WP_002520445.1, HMPREF9617_RS00145, HMPREF9617_RS01635, WP_002520084.1, HMPREF9617_RS09785, WP_032500468.1, HMPREF9617_RS08740, WP_002520249.1, HMPREF9617_RS04765, HMPREF9617_RS02975, HMPREF9617_RS08150, HMPREF9617_RS02625, HMPREF9617_RS04825, HMPREF9617_RS04830, WP_002519427.1, HMPREF9617_RS02865, WP_002515373.1, HMPREF9617_RS08845, WP_002515787.1, WP_002519292.1, WP_002513006.1, WP_002519980.1, WP_015588638.1, WP_002520623.1, WP_002516137.1, WP_002515033.1